One carbon pool by folate in an organism or community that the file does not name
Subsystem of bin_41 (msysbio/microbetag), a genome-scale metabolic model of an organism or community that the file does not name. It holds 7 reactions and 11 genes.
The model file names no subsystems; reactions are grouped by the subsystem or pathway that their identifiers have in BiGG, VMH, KEGG or MetaCyc, so a group may be only a fragment of its pathway.

- Tetrahydrofolate + NADP <=> Dihydrofolate + NADPH + H+ in the cytosol. 5,6,7,8-Tetrahydrofolate:NADP+ oxidoreductase (EC 1.5.1.3), encoded by bin_41.peg.4720 or bin_41.peg.2400 or bin_41.peg.5904 or bin_41.peg.7357 or bin_41.peg.4833.
- NADP + Dihydrofolate <=> Folate + NADPH + H+ in the cytosol. Dihydrofolate:NADP+ oxidoreductase (EC 1.5.1.3), encoded by bin_41.peg.4720 or bin_41.peg.2400 or bin_41.peg.5904 or bin_41.peg.7357 or bin_41.peg.4833.
- N-Formyl-GAR + 2 H+ + Tetrahydrofolate <=> GAR + H2O + 5-10-Methenyltetrahydrofolate in the cytosol. rxn03005 (EC 2.1.2.2), encoded by bin_41.peg.7329.
- 5-10-Methenyltetrahydrofolate + H2O <=> 10-Formyltetrahydrofolate + H+ in the cytosol. 5,10-Methenyltetrahydrofolate 5-hydrolase(decyclizing) (EC 3.5.4.9), encoded by bin_41.peg.4841.
- H2O + 5-10-Methenyltetrahydrofolate <=> 5-Formyltetrahydrofolate + H+ in the cytosol. S-Aminomethyldihydrolipoylprotein:(6S)-tetrahydrofolate aminomethyltransferase (ammonia-forming) (EC 2.1.2.10), encoded by bin_41.peg.1062 or bin_41.peg.1780 or bin_41.peg.4039.
- NADP + 5-10-Methylenetetrahydrofolate <=> NADPH + 5-10-Methenyltetrahydrofolate in the cytosol. 5,10-methylenetetrahydrofolate:NADP+ oxidoreductase (EC 1.5.1.5), encoded by bin_41.peg.4841.
- NADP + 5-Methyltetrahydrofolate <=> NADPH + H+ + 5-10-Methylenetetrahydrofolate in the cytosol. 5-methyltetrahydrofolate:NADP+ oxidoreductase (EC 1.5.1.20), encoded by bin_41.peg.4608.

Genes: bin_41.peg.4720, bin_41.peg.2400, bin_41.peg.5904, bin_41.peg.7357, bin_41.peg.4833, bin_41.peg.4841, bin_41.peg.7329, bin_41.peg.1062, bin_41.peg.1780, bin_41.peg.4039, bin_41.peg.4608